# Cardiolipin Biosynthesis CL(18:4(6Z,9Z,12Z,15Z)/18:2(9Z,12Z)/20:3(11Z,14Z,17Z)/20:2(11Z,14Z)) (SMP0298038)

Organism: Mus musculus
Category: Metabolite Pathway / Metabolic

## Summary
Cardiolipin (CL) is an important component of the inner mitochondrial membrane where it constitutes about 20% of the total lipid composition. It is essential for the optimal function of numerous enzymes that are involved in mitochondrial energy metabolism (Wikipedia). Cardiolipin biosynthesis occurs mainly in the mitochondria, but there also exists an alternative synthesis route for CDP-diacylglycerol that takes place in the endoplasmic reticulum. This second route may supplement this pathway. All membrane-localized enzymes are coloured dark green in the image. First, dihydroxyacetone phosphate (or glycerone phosphate) from glycolysis is used by the cytosolic enzyme glycerol-3-phosphate dehydrogenase [NAD(+)] to synthesize sn-glycerol 3-phosphate. Second, the mitochondrial outer membrane enzyme glycerol-3-phosphate acyltransferase esterifies an acyl-group to the sn-1 position of sn-glycerol 3-phosphate to form 1-acyl-sn-glycerol 3-phosphate (lysophosphatidic acid or LPA). Third, the enzyme 1-acyl-sn-glycerol-3-phosphate acyltransferase converts LPA into phosphatidic acid (PA or 1,2-diacyl-sn-glycerol 3-phosphate) by esterifying an acyl-group to the sn-2 position of the glycerol backbone. PA is then transferred to the inner mitochondrial membrane to continue cardiolipin synthesis. Fourth, magnesium-dependent phosphatidate cytidylyltransferase catalyzes the conversion of PA into CDP-diacylglycerol. Fifth, CDP-diacylglycerol--glycerol-3-phosphate 3-phosphatidyltransferase synthesizes phosphatidylglycerophosphate (PGP). Sixth, phosphatidylglycerophosphatase and protein-tyrosine phosphatase dephosphorylates PGP to form phosphatidylglycerol (PG). Last, cardiolipin synthase catalyzes the synthesis of cardiolipin by transferring a phosphatidyl group from a second CDP-diacylglycerol to PG. It requires a divalent metal cation cofactor.

## Proteins
Glycerol-3-phosphate dehydrogenase [NAD(+)], cytoplasmic (Gpd1, P13707); Glycerol-3-phosphate dehydrogenase [NAD(+)], cytoplasmic (Gpd1, Q5DTS5); 1-Acyl-sn-glycerol-3-phosphate acyltransferase epsilon (Agpat5, Q9D1E8); 1-acyl-sn-glycerol-3-phosphate acyltransferase epsilon (Agpat5, Q8CGN6); Phosphatidate cytidylyltransferase 2 (Cds2, Q99L43); Phosphatidate cytidylyltransferase 2 (Cds2, Q6NSU1); CDP-diacylglycerol--glycerol-3-phosphate 3-phosphatidyltransferase, mitochondrial (Pgs1, Q8BHF7); CDP-diacylglycerol--glycerol-3-phosphate 3-phosphatidyltransferase, mitochondrial (Pgs1, Q8R4R7); Phosphatidylglycerophosphatase and protein-tyrosine phosphatase 1 (Ptpmt1, Q66GT5); Phosphatidylglycerophosphatase and protein-tyrosine phosphatase 1 (Ptpmt1, Q9D622); Glycerol-3-phosphate acyltransferase; Cardiolipin synthase

## Genes in the diagram
Gpam, Crls1

## Metabolites
Coenzyme A; Cytidine monophosphate; Cytidine triphosphate; Dihydroxyacetone phosphate; Glycerol 3-phosphate; Hydrogen Ion; Linoleoyl-CoA; LysoPA(18:4(6Z,9Z,12Z,15Z)/0:0); NAD; NADH; PA(18:4(6Z,9Z,12Z,15Z)/18:2(9Z,12Z)); PG(16:0/16:0); Phosphate; Pyrophosphate; Stearidonoyl-CoA; Water

## Reactions among these elements
1. Dihydroxyacetone phosphate + NADH => Glycerol 3-phosphate + NAD; catalyst: Glycerol-3-phosphate dehydrogenase [NAD(+)], cytoplasmic (Gpd1)
2. Stearidonoyl-CoA + Glycerol 3-phosphate => Coenzyme A + LysoPA(18:4(6Z,9Z,12Z,15Z)/0:0); catalyst: Glycerol-3-phosphate acyltransferase (Gpam)

## References
PMID 3027100, PMID 3755721, PMID 3015943, PMID 1721057, PMID 16682971, PMID 16141072